AGORA 1.03 Corynebacterium ammoniagenes DSM 20306: Inositol phosphate metabolism
Organism: Corynebacterium ammoniagenes DSM 20306
11 reactions and 11 genes.

- 1D-myo-inositol 1-phosphate(2-) <=> D-Glucose 6-phosphate in the cytosol. Myo-inositol-1-phosphate isomerase, encoded by g.2775.peg.2166.
- H2O + 1D-myo-inositol 1-phosphate(2-) => myo-inositol + phosphate in the cytosol. Myo-Inositol 1-Phosphatase (EC 3.1.3.25), encoded by g.2775.peg.1419.
- myo-inositol + NAD+ => 2-Inosose + H+ + NADH in the cytosol. inositol 2 dehydrogenase (EC 1.1.1.18), encoded by g.2775.peg.1625 or g.2775.peg.1627 or g.2775.peg.1989 or g.2775.peg.1459.
- 2-Inosose => D-2,3-Diketo 4-deoxy-epi-inositol + H2O in the cytosol. 2-Inosose dehydratase (EC 4.2.1.44), encoded by g.2775.peg.1246.
- D-2,3-Diketo 4-deoxy-epi-inositol + H2O => 2-deoxy-5-keto-D-gluconic acid + H+ in the cytosol. D-2,3-Diketo 4-deoxy-epi-inositol dehydratase (EC 3.7.1), encoded by g.2775.peg.1819.
- 5-Deoxy glucuronic acid <=> 2-deoxy-5-keto-D-gluconic acid in the cytosol. 5-deoxy-glucuronate isomerase (EC 5.3.1.-), encoded by g.2775.peg.1436.
- ATP + 2-deoxy-5-keto-D-gluconic acid => ADP + 6-phosphonato-5-dehydro-2-deoxy-D-gluconate(3-) + H+ in the cytosol. 2-Deoxy-5-Keto-D-gluconate kinase (EC 2.7.1.92), encoded by g.2775.peg.1436 and g.2775.peg.1702.
- 6-phosphonato-5-dehydro-2-deoxy-D-gluconate(3-) => Dihydroxyacetone phosphate + 3-oxopropanoate in the cytosol. 2-Deoxy-5-keto-D-gluconate 6-phosphate aldolase (EC 4.1.2.29), encoded by g.2775.peg.1421.
- D-2,3-Diketo 4-deoxy-epi-inositol + H2O => 5-Deoxy glucuronic acid + H+ in the cytosol. D-2,3-Dikety 4-deoxy-epi-inisitol dehydratase, encoded by g.2775.peg.1819.
- H2O + 1D-myo-inositol 3-phosphate(2-) => myo-inositol + phosphate in the cytosol. Myo-Inositol 3-Phosphatase (EC 3.1.3.25), encoded by g.2775.peg.1419.
- H2O + 1D-myo-inositol 4-phosphate(2-) => myo-inositol + phosphate in the cytosol. Myo-Inositol 4-Phosphatase (EC 3.1.3.25), encoded by g.2775.peg.1419.